# Monobactam biosynthesis - Coxiella burnetii CbuK_Q154
KEGG pathway cbc00261
Organism: Coxiella burnetii CbuK_Q154 (Prokaryotes > Bacteria > other Gammaproteobacteria > Coxiella)
Projected from a reference pathway through KEGG orthologs, so not all of it need apply to this organism.
Class: Metabolism > Biosynthesis of other secondary metabolites

Reactions
* L-Aspartate => 4-Phospho-L-aspartate. ATP + L-Aspartate <=> ADP + 4-Phospho-L-aspartate (R00480, EC 2.7.2.4). Catalysed by aspartate kinase: lysC (CbuK_0787).
* Sulfate => Adenylyl sulfate. ATP + Sulfate <=> Diphosphate + Adenylyl sulfate (R00529, EC 2.7.7.4). Catalysed by sulfate adenylyltransferase: CbuK_1554.
* Pyruvate + L-Aspartate 4-semialdehyde => (2S,4S)-4-Hydroxy-2,3,4,5-tetrahydrodipicolinate. L-Aspartate 4-semialdehyde + Pyruvate <=> (2S,4S)-4-Hydroxy-2,3,4,5-tetrahydrodipicolinate + H2O (R10147, EC 4.3.3.7). Catalysed by 4-hydroxy-tetrahydrodipicolinate synthase: dapA (CbuK_1082).
* (2S,4S)-4-Hydroxy-2,3,4,5-tetrahydrodipicolinate => 2,3,4,5-Tetrahydrodipicolinate. 2,3,4,5-Tetrahydrodipicolinate + NAD+ + H2O <=> (2S,4S)-4-Hydroxy-2,3,4,5-tetrahydrodipicolinate + NADH + H+ (R04198, EC 1.17.1.8). Catalysed by 4-hydroxy-tetrahydrodipicolinate reductase: dapB (CbuK_0303).
* (2S,4S)-4-Hydroxy-2,3,4,5-tetrahydrodipicolinate => 2,3,4,5-Tetrahydrodipicolinate. 2,3,4,5-Tetrahydrodipicolinate + NADP+ + H2O <=> (2S,4S)-4-Hydroxy-2,3,4,5-tetrahydrodipicolinate + NADPH + H+ (R04199, EC 1.17.1.8). Catalysed by 4-hydroxy-tetrahydrodipicolinate reductase: dapB.

Other genes on the map
* asd (CbuK_0742): aspartate-semialdehyde dehydrogenase [K00133; EC 1.2.1.11]
